Pathway: O-Antigen nucleotide sugar biosynthesis - Achromobacter xylosoxidans NCTC10807
KEGG pathway axx00541
Organism: Achromobacter xylosoxidans NCTC10807 (Prokaryotes > Bacteria > Betaproteobacteria > Achromobacter)
Derived from the reference map by orthology, which does not show that the pathway is active here.
Class: Metabolism > Glycan biosynthesis and metabolism

dTDP-L-Rha biosynthesis, Glc-1P => dTDP-L-Rha (module M00793, complete in this genome)
Step 1: D-Glucose 1-phosphate => dTDP-glucose. dTTP + D-Glucose 1-phosphate <=> Diphosphate + dTDP-glucose (R02328, EC 2.7.7.24). Catalysed by glucose-1-phosphate thymidylyltransferase: rmlA_2 (ERS451415_06059).
Step 2: dTDP-glucose => dTDP-4-oxo-6-deoxy-D-glucose. dTDP-glucose <=> dTDP-4-oxo-6-deoxy-D-glucose + H2O (R06513, EC 4.2.1.46). Catalysed by dTDP-glucose 4,6-dehydratase: rfbB (ERS451415_06060).
Step 3: dTDP-4-oxo-6-deoxy-D-glucose <=> dTDP-4-dehydro-beta-L-rhamnose (R06514, EC 5.1.3.13). Catalysed by dTDP-4-dehydrorhamnose 3,5-epimerase: rmlC (ERS451415_06058).
Step 4: dTDP-4-dehydro-beta-L-rhamnose => dTDP-L-rhamnose. dTDP-L-rhamnose + NADP+ <=> dTDP-4-dehydro-beta-L-rhamnose + NADPH + H+ (R02777, EC 1.1.1.133). Catalysed by dTDP-4-dehydrorhamnose reductase: rfbD (ERS451415_02066).

UDP-GalNAcA biosynthesis, UDP-GlcNAc => UDP-GalNAcA (module M01036, complete in this genome)
Step 1: UDP-N-acetyl-alpha-D-glucosamine => UDP-N-acetyl-2-amino-2-deoxy-D-glucuronate. UDP-N-acetyl-alpha-D-glucosamine + 2 NAD+ + H2O <=> UDP-N-acetyl-2-amino-2-deoxy-D-glucuronate + 2 NADH + 2 H+ (R00421, EC 1.1.1.136). Catalysed by UDP-N-acetyl-D-glucosamine/UDP-N-acetyl-D-galactosamine dehydrogenase: algD (ERS451415_02720), tuaD_2 (ERS451415_05399).
Step 2: UDP-N-acetyl-2-amino-2-deoxy-D-glucuronate <=> UDP-N-acetyl-D-galactosaminuronic acid (R08706, EC 5.1.3.45). Catalysed by UDP-N-acetylglucosamine/UDP-N-acetyl-alpha-D-glucosaminouronate 4-epimerase: strE_2 (ERS451415_05398).
Step 3: From the substrate of step 1: UDP-N-acetyl-alpha-D-glucosamine <=> UDP-N-acetyl-D-galactosamine (R00418, EC 5.1.3.7). Catalysed by UDP-N-acetylglucosamine/UDP-N-acetyl-alpha-D-glucosaminouronate 4-epimerase: strE_2.
Step 4: UDP-N-acetyl-D-galactosamine => UDP-N-acetyl-D-galactosaminuronic acid. UDP-N-acetyl-D-galactosamine + 2 NAD+ + H2O <=> UDP-N-acetyl-D-galactosaminuronic acid + 2 NADH + 2 H+ (R06894, EC 1.1.1.-). Catalysed by UDP-N-acetyl-D-glucosamine/UDP-N-acetyl-D-galactosamine dehydrogenase: algD, tuaD_2.

GDP-D-Rha4N biosynthesis, Fru-6P => GDP-D-Rha4N (module M01006, complete in this genome)
Step 1: D-Fructose 6-phosphate => D-Mannose 6-phosphate. D-Mannose 6-phosphate <=> D-Fructose 6-phosphate (R00772, EC 5.3.1.8). Catalysed by mannose-1-phosphate guanylyltransferase / mannose-6-phosphate isomerase: algA (ERS451415_04357).
Step 2: D-Mannose 6-phosphate <=> D-Mannose 1-phosphate (R01818, EC 5.4.2.8). Catalysed by phosphomannomutase / phosphoglucomutase: algC_1 (ERS451415_04352), algC_2 (ERS451415_05389).
Step 3: D-Mannose 1-phosphate <=> GDP-mannose. GTP + D-Mannose 1-phosphate <=> Diphosphate + GDP-mannose (R00885, EC 2.7.7.13). Catalysed by mannose-1-phosphate guanylyltransferase / mannose-6-phosphate isomerase: algA.
Step 4: GDP-mannose => GDP-4-dehydro-6-deoxy-D-mannose. GDP-mannose <=> GDP-4-dehydro-6-deoxy-D-mannose + H2O (R00888, EC 4.2.1.47). Catalysed by GDPmannose 4,6-dehydratase: gmd (ERS451415_04359).
Step 5: GDP-4-dehydro-6-deoxy-D-mannose => GDP-4-amino-4,6-dideoxy-alpha-D-mannose. GDP-4-amino-4,6-dideoxy-alpha-D-mannose + 2-Oxoglutarate <=> GDP-4-dehydro-6-deoxy-D-mannose + L-Glutamate (R10460, EC 2.6.1.102). Catalysed by perosamine synthetase: arnB_3 (ERS451415_06039).

UDP-ManNAc3NAcA biosynthesis, UDP-GlcNAc => UDP-ManNAc3NAcA (module M01035, partly present)
Step 1: UDP-N-acetyl-alpha-D-glucosamine => UDP-N-acetyl-2-amino-2-deoxy-D-glucuronate. Reaction R00421 (algD, tuaD_2), as in step 1 of module M01036.
Step 2: UDP-N-acetyl-2-amino-2-deoxy-D-glucuronate => UDP-2-acetamido-2-deoxy-alpha-D-ribo-hex-3-uluronate. UDP-N-acetyl-2-amino-2-deoxy-D-glucuronate + NAD+ <=> UDP-2-acetamido-2-deoxy-alpha-D-ribo-hex-3-uluronate + NADH + H+ (R10140, EC 1.1.1.335). Catalysed by UDP-N-acetyl-2-amino-2-deoxyglucuronate dehydrogenase: gfo (ERS451415_06023).
Step 3: UDP-2-acetamido-2-deoxy-alpha-D-ribo-hex-3-uluronate => UDP-2-acetamido-3-amino-2,3-dideoxy-alpha-D-glucuronate. UDP-2-acetamido-2-deoxy-alpha-D-ribo-hex-3-uluronate + L-Glutamate <=> UDP-2-acetamido-3-amino-2,3-dideoxy-alpha-D-glucuronate + 2-Oxoglutarate (R10141, EC 2.6.1.98). Catalysed by UDP-2-acetamido-2-deoxy-ribo-hexuluronate aminotransferase: arnB_1 (ERS451415_06025).
Step 4: UDP-2-acetamido-3-amino-2,3-dideoxy-alpha-D-glucuronate => UDP-2,3-diacetamido-2,3-dideoxy-alpha-D-glucuronate. Acetyl-CoA + UDP-2-acetamido-3-amino-2,3-dideoxy-alpha-D-glucuronate <=> CoA + UDP-2,3-diacetamido-2,3-dideoxy-alpha-D-glucuronate (R10100, EC 2.3.1.201). Catalysed by UDP-2-acetamido-3-amino-2,3-dideoxy-glucuronate N-acetyltransferase: dapH (ERS451415_06024).
Step 5: UDP-2,3-diacetamido-2,3-dideoxy-alpha-D-glucuronate => UDP-2,3-diacetamido-2,3-dideoxy-alpha-D-mannuronate. Reaction R09600. No gene is listed for this step.

Further reactions
UDP-N-acetyl-alpha-D-glucosamine => UDP-2-acetamido-4-dehydro-2,6-dideoxyglucose. UDP-N-acetyl-alpha-D-glucosamine <=> UDP-2-acetamido-4-dehydro-2,6-dideoxyglucose + H2O (R10266, EC 4.2.1.135). Catalysed by UDP-N-acetylglucosamine 4,6-dehydratase: capD (ERS451415_06032).
UDP-glucose => UDP-glucuronate. UDP-glucose + H2O + 2 NAD+ <=> UDP-glucuronate + 2 NADH + 2 H+ (R00286, EC 1.1.1.22). Catalysed by UDPglucose 6-dehydrogenase: tuaD_1 (ERS451415_00244).
CDP-4-dehydro-6-deoxy-D-glucose => CDP-4-dehydro-3,6-dideoxy-D-glucose. CDP-4-dehydro-3,6-dideoxy-D-glucose + NAD+ + H2O <=> CDP-4-dehydro-6-deoxy-D-glucose + NADH + H+ (R03391, EC 1.17.1.1). Catalysed by CDP-4-dehydro-6-deoxyglucose reductase, E3: ascD_1 (ERS451415_00317), ascD_2 (ERS451415_01961), ascD_3 (ERS451415_04070).
CDP-4-dehydro-6-deoxy-D-glucose => CDP-4-dehydro-3,6-dideoxy-D-glucose. CDP-4-dehydro-3,6-dideoxy-D-glucose + NADP+ + H2O <=> CDP-4-dehydro-6-deoxy-D-glucose + NADPH + H+ (R03392, EC 1.17.1.1). Catalysed by CDP-4-dehydro-6-deoxyglucose reductase, E3: ascD_1, ascD_2, ascD_3.
GDP-4-dehydro-6-deoxy-D-mannose => GDP-L-fucose. GDP-L-fucose + NADP+ <=> GDP-4-dehydro-6-deoxy-D-mannose + NADPH + H+ (R05692, EC 1.1.1.271). Catalysed by GDP-L-fucose synthase: fcl (ERS451415_04360).
UDP-N-acetyl-alpha-D-glucosamine <=> UDP-N-acetyl-D-mannosamine (R00420, EC 5.1.3.14). Catalysed by UDP-N-acetylglucosamine 2-epimerase (non-hydrolysing): wecB (ERS451415_01597).
D-Glucose 1-phosphate <=> UDP-glucose. UTP + D-Glucose 1-phosphate <=> Diphosphate + UDP-glucose (R00289, EC 2.7.7.9). Catalysed by UTP--glucose-1-phosphate uridylyltransferase: gtaB_2 (ERS451415_01330), gtaB_1 (ERS451415_01022).
N-Acetyl-alpha-D-glucosamine 1-phosphate => UDP-N-acetyl-alpha-D-glucosamine. UTP + N-Acetyl-alpha-D-glucosamine 1-phosphate <=> Diphosphate + UDP-N-acetyl-alpha-D-glucosamine (R00416, EC 2.7.7.23). Catalysed by bifunctional UDP-N-acetylglucosamine pyrophosphorylase / glucosamine-1-phosphate N-acetyltransferase: glmU (ERS451415_00242).

Other genes on the map
galE (ERS451415_04350): UDP-glucose 4-epimerase [K01784; EC 5.1.3.2]
strE_3 (ERS451415_05535): dTDP-glucose 4%2C6-dehydratase [K01784; EC 5.1.3.2]
strE_5 (ERS451415_06054): dTDP-glucose 4%2C6-dehydratase [K01784; EC 5.1.3.2]

Modules complete in this genome
CMP-KDO biosynthesis, ribulose-5P => CMP-KDO (M00063)
ADP-LDmanHep biosynthesis, sedoheptulose-7P => ADP-LDmanHep (M00064)
dTDP-L-Rha biosynthesis, Glc-1P => dTDP-L-Rha (M00793)
GDP-L-Fuc biosynthesis, GDP-Man => GDP-L-Fuc (M01016)
UDP-GalNAcA biosynthesis, UDP-GlcNAc => UDP-GalNAcA (M01036)
GDP-D-Rha4N biosynthesis, Fru-6P => GDP-D-Rha4N (M01006)
